Triacylglycerol Degradation TG(18:2(9Z,12Z)/20:1(11Z)/22:0) (SMP0013150, PW014014)

Organism: Arabidopsis thaliana
Category: Metabolic

Description:
In higher plants, the primary seed storage reserve is triacylglycerol rather than carbohydrates. Thus, triacylglycerol degradation is an important pathway from which plants obtain energy for growth. First, triacylglycerol lipase, an enzyme localized to the oil body (storage vacuole) membrane, catalyzes the conversion of a triglyceride into a 1,2-diglyceride. Second, the predicted enzyme diglyceride lipase (coloured orange in the image) is theorized to catalyze the conversion of a 1,2-diglyceride iinto a 2-acylglycerol. Third, a 2-acylglycerol is spontaneously converted into a 1-monoglyceride. Fourth, acylhydrolase catalyzes the conversion of a 1-monoglyceride into glycerol. Fifth, glycerol kinase catalyzes the conversion of glycerol into glycerol 3-phosphate. Sixth, glycerol-3-phosphate dehydrogenase (coloured dark green in the image), localized to the mitochondrial inner membrane, catalyzes the conversion of glycerol 3-phosphate into glycerone phosphate.

Proteins:
glycerol kinase (NHO1, Q9M8L4); acylhydrolase (DSEL, O49523); glycerol 3-phosphate transporter (?, Z0Z000); glycerol-3-phosphate dehydrogenase (SDP6, Q9SS48); diglyceride lipase (?, Z0Z000); triacylglycerol lipase (SDP1, Q9LZA6)

Metabolites:
11Z-Eicosenoic acid; Adenosine diphosphate; Adenosine triphosphate; Behenic acid; DG(18:2(9Z,12Z)/20:1(11Z)/0:0); Glycerol; Glycerol 3-phosphate; Glycerone phosphate; Hydrogen Ion; Linoleic acid; MG(0:0/20:1(11Z)/0:0); MG(20:1(11Z)/0:0/0:0); TG(18:2(9Z,12Z)/20:1(11Z)/22:0); Water; an electron-transfer quinone; electron-transfer quinol

Reactions:
1. Water + TG(18:2(9Z,12Z)/20:1(11Z)/22:0) => Hydrogen Ion + Behenic acid + DG(18:2(9Z,12Z)/20:1(11Z)/0:0); catalysed by triacylglycerol lipase (SDP1); EC 3.1.1.3
2. Water + DG(18:2(9Z,12Z)/20:1(11Z)/0:0) => Linoleic acid + Hydrogen Ion + MG(0:0/20:1(11Z)/0:0); catalysed by diglyceride lipase (?); EC 3.1.1.34/3.1.1.79
3. MG(0:0/20:1(11Z)/0:0) => MG(20:1(11Z)/0:0/0:0); spontaneous
4. Water + MG(20:1(11Z)/0:0/0:0) => Glycerol + Hydrogen Ion + 11Z-Eicosenoic acid; catalysed by acylhydrolase (DSEL); EC 3.1.1.23
5. Glycerol + Adenosine triphosphate <=> Adenosine diphosphate + Hydrogen Ion + Glycerol 3-phosphate; catalysed by glycerol kinase (NHO1); EC 2.7.1.30
6. Transport: Glycerol 3-phosphate [Cytosol] => Glycerol 3-phosphate [Mitochondrial Inner Membrane]; transporter: glycerol 3-phosphate transporter (?)
7. Glycerol 3-phosphate + an electron-transfer quinone => Glycerone phosphate + electron-transfer quinol; catalysed by glycerol-3-phosphate dehydrogenase (SDP6); EC 1.1.5.3

Linked pathways:
diacylglycerol and triacylglycerol biosynthesis via TG(18:2(9Z,12Z)/20:1(11Z)/22:0)

References:
PMID 22303259, PMID 21477884, PMID 14756771, PMID 12586344